Transport in Lactiplantibacillus plantarum WCFS1
Subsystem of Lbplantarum_w_media (Doeme/ISB18), a genome-scale metabolic model of Lactiplantibacillus plantarum WCFS1. It holds 85 reactions and 112 genes.
The model file names no subsystems; reactions are grouped by the subsystem or pathway that their identifiers have in BiGG, VMH, KEGG or MetaCyc, so a group may be only a fragment of its pathway.

- 2_Methylbutanal [cytosol] ⇌ 2_Methylbutanal [extracellular space]. 2 methylbutanal transport, no gene assigned.
- 2_methylbutanol [cytosol] ⇌ 2_methylbutanol [extracellular space]. 2 methylbutanol transport, no gene assigned.
- 2_methylpropanal [cytosol] ⇌ 2_methylpropanal [extracellular space]. 2 methylpropanal transport, no gene assigned.
- 2_methylpropanol [cytosol] ⇌ 2_methylpropanol [extracellular space]. 2 methylpropanol transport, no gene assigned.
- L 2 hydroxyisocaproate [cytosol] + H+ [cytosol] ⇌ L 2 hydroxyisocaproate [extracellular space] + H+ [extracellular space]. L 2 hydroxyisocaproate transport H symport, no gene assigned.
- 3_methylbutanal [cytosol] ⇌ 3_methylbutanal [extracellular space]. 3 methylbutanal transport, no gene assigned.
- H+ [cytosol] + 3 methylbutanoic acid [cytosol] ⇌ H+ [extracellular space] + 3 methylbutanoic acid [extracellular space]. 3 methylbutanoic acid transport H symport, no gene assigned.
- 3_methylbutanol [cytosol] ⇌ 3_methylbutanol [extracellular space]. 3 methylbutanol transport, no gene assigned.
- 4-Aminobenzoate [extracellular space] ⇌ 4-Aminobenzoate [cytosol]. 4 aminobenzoate extracellular to cytosol, no gene assigned.
- N Acetyl D galactosamine [extracellular space] + Phosphoenolpyruvate [cytosol] → N-Acetyl-D-galactosamine 6-phosphate [cytosol] + pyruvate [[]. N acetylgalactosamine PTS, encoded by (lp_2647 and lp_2648 and lp_2649 and lp_2650) and lp_1273 and lp_1274.
- L-Alanine [cytosol] + Pyridoxal [cytosol] ⇌ H+ [cytosol] + Pyridoxamine [cytosol] + pyruvate [[]. alanine transaminase, no gene assigned.
- H+ [extracellular space] + Pyridoxamine [extracellular space] ⇌ H+ [cytosol] + Pyridoxamine [cytosol]. pyridoxamine transport, no gene assigned.
- H+ [cytosol] + O2 [cytosol] + phosphate [cytosol] + pyruvate [[] → Acetyl phosphate [cytosol] + CO2 [cytosol] + Hydrogen peroxide [cytosol]. pyruvate oxidase, encoded by lp_3587 or lp_3589 or lp_2629 or lp_0852 or lp_0849.
- N-Acetyl-D-glucosamine [extracellular space] + Phosphoenolpyruvate [cytosol] → N-Acetyl-D-glucosamine 6-phosphate [cytosol] + pyruvate [[]. N Acetyl D glucosamine transport via PEPPyr PTS, encoded by (lp_2531 and lp_1273 and lp_1274) or (lp_2969 and lp_1273 and lp_1274).
- (R)-Acetoin [extracellular space] ⇌ (R)-Acetoin [cytosol]. R acetoin diffusion, no gene assigned.
- (S)-2-[5-Amino-1-(5-phospho-D-ribosyl)imidazole-4-carboxamido]succinate [cytosol] → 5-Amino-1-(5-Phospho-D-ribosyl)imidazole-4-carboxamide [[] + Fumarate [cytosol]. adenylosuccinate lyase, encoded by lp_3269.
- L-Asparagine [extracellular space] + H+ [extracellular space] → L-Asparagine [cytosol] + H+ [cytosol]. L asparagine transport in via proton symport, no gene assigned.
- ADP [cytosol] + 3 H+ [extracellular space] + phosphate [cytosol] ⇌ ATP(4-) [cytosol] + H2O [cytosol] + 2 H+ [cytosol]. ATP synthase three protons for one ATP, encoded by lp_2363 and lp_2364 and lp_2365 and lp_2366 and lp_2367 and lp_2368 and lp_2369 and lp_2370.
- 2 Aminoethyl phosphonate [extracellular space] + ATP(4-) [cytosol] + H2O [cytosol] → 2 Aminoethyl phosphonate [cytosol] + ADP [cytosol] + H+ [cytosol] + phosphate [cytosol]. 2 Aminoethyl phosphonate AEP transport via ABC system, encoded by (lp_0714 and lp_0715 and lp_0713) or (lp_0714 and lp_0715 and lp_0712).
- ATP(4-) [cytosol] + Choline [extracellular space] + H2O [cytosol] → ADP [cytosol] + Choline [cytosol] + H+ [cytosol] + phosphate [cytosol]. choline transport via ABC system, encoded by (lp_0367 and lp_0368) or (lp_1607 and lp_1608 and lp_1609 and lp_1610).
- ATP(4-) [cytosol] + L-Glutamine [extracellular space] + H2O [cytosol] → ADP [cytosol] + L-Glutamine [cytosol] + H+ [cytosol] + phosphate [cytosol]. L glutamine transport via ABC system (EC 3.6.3.21), encoded by (lp_0802 and lp_0803) or (lp_2312 and lp_2313 and lp_2314) or (lp_2110 and lp_2111) or (lp_0878 and lp_0881 and lp_0882 and lp_0883).
- ATP(4-) [cytosol] + Glycine betaine [extracellular space] + H2O [cytosol] → ADP [cytosol] + Glycine betaine [cytosol] + H+ [cytosol] + phosphate [cytosol]. glycine betaine transport via ABC system, encoded by (lp_0367 and lp_0368) or (lp_1607 and lp_1608 and lp_1609 and lp_1610).
- Glycine betaine [extracellular space] + H+ [extracellular space] ⇌ Glycine betaine [cytosol] + H+ [cytosol]. Glycine betaine transport via proton symport, reversible, encoded by lp_3324.
- ATP(4-) [cytosol] + H2O [cytosol] + L-Isoleucine [extracellular space] → ADP [cytosol] + H+ [cytosol] + L-Isoleucine [cytosol] + phosphate [cytosol]. L isoleucine transport via ABC system, encoded by lp_2981 and lp_2982 and lp_2983 and lp_2984 and lp_2985.
- H+ [extracellular space] + L-Isoleucine [extracellular space] ⇌ H+ [cytosol] + L-Isoleucine [cytosol]. L-isoleucine reversible transport via proton symport, encoded by lp_3185 or lp_0399 or lp_2213 or lp_3466.
- ATP(4-) [cytosol] + H2O [cytosol] + L-Leucine [extracellular space] → ADP [cytosol] + H+ [cytosol] + L-Leucine [cytosol] + phosphate [cytosol]. L leucine transport via ABC system, encoded by lp_2981 and lp_2982 and lp_2983 and lp_2984 and lp_2985.
- H+ [extracellular space] + L-Leucine [extracellular space] ⇌ H+ [cytosol] + L-Leucine [cytosol]. L-leucine reversible transport via proton symport, encoded by lp_3185 or lp_0399 or lp_2213 or lp_3466.
- ATP(4-) [cytosol] + H2O [cytosol] + Maltose [extracellular space] → ADP [cytosol] + H+ [cytosol] + Maltose [cytosol] + phosphate [cytosol]. maltose transport via ABC system (EC 3.6.3.19), encoded by (lp_0175 and lp_0176 and lp_0177 and lp_0178) or lp_0180.
- ATP(4-) [cytosol] + H2O [cytosol] + Mn2+ [extracellular space] → ADP [cytosol] + H+ [cytosol] + Mn2+ [cytosol] + phosphate [cytosol]. manganese transport via ABC system (EC 3.6.3.35), encoded by lp_1919 or lp_1097 or lp_1096 or lp_1095.
- ATP(4-) [cytosol] + H2O [cytosol] + phosphate [extracellular space] → ADP [cytosol] + H+ [cytosol] + 2 phosphate [cytosol]. phosphate transport via ABC system (EC 3.6.3.27), encoded by lp_0733 and lp_0746 and lp_0747 and lp_0748 and lp_0749 and lp_0750 and lp_0751.
- ATP(4-) [cytosol] + H2O [cytosol] + Putrescine [extracellular space] → ADP [cytosol] + H+ [cytosol] + phosphate [cytosol] + Putrescine [cytosol]. putrescine transport via ABC system (EC 3.6.3.31), encoded by lp_0318 and lp_0317 and lp_0316 and lp_0315.
- ATP(4-) [cytosol] + H2O [cytosol] + Spermidine [extracellular space] → ADP [cytosol] + H+ [cytosol] + phosphate [cytosol] + Spermidine [cytosol]. spermidine transport via ABC system (EC 3.6.3.31), encoded by lp_0318 and lp_0317 and lp_0316 and lp_0315.
- ATP(4-) [cytosol] + H2O [cytosol] + Thiamin [extracellular space] → ADP [cytosol] + H+ [cytosol] + phosphate [cytosol] + Thiamin [cytosol]. thiamine transport via ABC system, no gene assigned.
- ATP(4-) [cytosol] + H2O [cytosol] + L-Valine [extracellular space] → ADP [cytosol] + H+ [cytosol] + phosphate [cytosol] + L-Valine [cytosol]. L valine transport via ABC system, encoded by lp_2981 and lp_2982 and lp_2983 and lp_2984 and lp_2985.
- H+ [extracellular space] + L-Valine [extracellular space] ⇌ H+ [cytosol] + L-Valine [cytosol]. L-valine reversible transport via proton symport, no gene assigned.
- Benzaldehyde [cytosol] ⇌ Benzaldehyde [extracellular space]. benzaldehyde transport, no gene assigned.
- L-Cysteine [extracellular space] + H+ [extracellular space] → L-Cysteine [cytosol] + H+ [cytosol]. L cysteine transport in via proton symport, no gene assigned.
- Dihydroxyacetone [extracellular space] ⇌ Dihydroxyacetone [cytosol]. Dihydroxyacetone transport via facilitated diffusion, encoded by lp_0171.
- Diacetyl [cytosol] ⇌ Diacetyl [extracellular space]. diacetyl diffusion, no gene assigned.
- Deoxyribose [extracellular space] + H+ [extracellular space] → Deoxyribose [cytosol] + H+ [cytosol]. deoxyribose transport in via proton symporter, encoded by lp_0498.
- Folate [extracellular space] + H+ [extracellular space] ⇌ Folate [cytosol] + H+ [cytosol]. folate transport via proton simport, no gene assigned.
- Formate [[] + H+ [extracellular space] ⇌ Formate [[] + H+ [cytosol]. formate transport in via proton symport, no gene assigned.
- D-Fructose [extracellular space] + Phosphoenolpyruvate [cytosol] → D-Fructose 1-phosphate [cytosol] + pyruvate [[]. D fructose transport via PEPPyr PTS, encoded by lp_2097 and lp_1273 and lp_1274.
- Galactitol [extracellular space] + Phosphoenolpyruvate [cytosol] → Galactitol 1-phosphate [cytosol] + pyruvate [[]. Galactitol transport via PEPPyr PTS, encoded by ((lp_3599 and lp_3600 and lp_3601) or (lp_3546 and lp_3547 and lp_3548)) and lp_1273 and lp_1274.
- D_Gluconate [extracellular space] + H+ [extracellular space] ⇌ D_Gluconate [cytosol] + H+ [cytosol]. D gluconate transport via proton symport reversible, encoded by lp_1249.
- D-Glucose [extracellular space] + Phosphoenolpyruvate [cytosol] → D-Glucose 6-phosphate [cytosol] + pyruvate [[]. D glucose transport via PEPPyr PTS, encoded by (lp_2531 and lp_1273 and lp_1274) or ((lp_3520 and lp_3522) and lp_1273 and lp_1274).
- D-Glucose [extracellular space] + H+ [extracellular space] ⇌ D-Glucose [cytosol] + H+ [cytosol]. GLCt2r, no gene assigned.
- Glycogen [cytosol] ⇌ Glycogen [extracellular space]. storagemobilisation of glycogen, no gene assigned.
- Glycerol [extracellular space] → Glycerol [cytosol]. glycerol transport via uniport facilitated diffusion, encoded by lp_1175 or lp_3436 or lp_3463 or lp_0372.
- 2-Oxoglutarate [cytosol] + L-Histidine [cytosol] ⇌ L-Glutamate [cytosol] + Imidazole_pyruvate [[]. histidine transaminase, no gene assigned.
- H+ [cytosol] + Imidazole_pyruvate [[] + NADH [cytosol] ⇌ imidazole_lactate [cytosol] + NAD+ [cytosol]. imidazole dehydrogenase, no gene assigned.
- H+ [cytosol] + imidazole_lactate [cytosol] ⇌ H+ [extracellular space] + imidazole_lactate [extracellular space]. imidazole lactate transport H symport, no gene assigned.
- L-Histidine [cytosol] + histamium [extracellular space] ⇌ L-Histidine [extracellular space] + histamium [cytosol]. histidehistamine antiporter, no gene assigned.
- R 3 4 Hydroxyphenyl lactate [cytosol] + H+ [cytosol] ⇌ R 3 4 Hydroxyphenyl lactate [extracellular space] + H+ [extracellular space]. hydroxyphenyl lactate transport H symport, no gene assigned.
- 2 H+ [cytosol] + Indolepyruvate [[] + NADH [cytosol] ⇌ Indolelactate [cytosol] + NAD+ [cytosol]. indolelactate dehydrogenase, no gene assigned.
- H+ [extracellular space] + Inosine [extracellular space] ⇌ H+ [cytosol] + Inosine [cytosol]. inosine transport in via proton symport, reversible, no gene assigned.
- D-Lactate [cytosol] + O2 [cytosol] → Hydrogen peroxide [cytosol] + pyruvate [[]. D lactate oxidase, encoded by lp_0291.
- L-Lactate [cytosol] + O2 [cytosol] → Hydrogen peroxide [cytosol] + pyruvate [[]. L lactate oxidase, encoded by lp_3586.
- H+ [extracellular space] + L-Malate [extracellular space] ⇌ H+ [cytosol] + L-Malate [cytosol]. L-malate reversible transport via proton symport, encoded by lp_2829 or lp_1119 or lp_0594.
- D-Mannose [extracellular space] + Phosphoenolpyruvate [cytosol] → D-Mannose 6-phosphate [cytosol] + pyruvate [[]. D mannose transport via PEPPyr PTS, encoded by ((lp_0576 and lp_0577 and lp_0586 and lp_0587) or (lp_0575 and lp_0576 and lp_0577)) and lp_1273 and lp_1274.
- Methional [cytosol] ⇌ Methional [extracellular space]. Methional transport, no gene assigned.
- H+ [extracellular space] + L-Methionine [extracellular space] → H+ [cytosol] + L-Methionine [cytosol]. L methionine transport in via proton symport, no gene assigned.
- D-Mannitol [extracellular space] + Phosphoenolpyruvate [cytosol] → D-Mannitol 1-phosphate [cytosol] + pyruvate [[]. mannitol transport via PEPPyr PTS, encoded by ((lp_0230 and lp_0232) and lp_1273 and lp_1274) or (lp_1273 and lp_1274).
- Ammonia [extracellular space] ⇌ Ammonia [cytosol]. ammonia transport via diffusion, encoded by lp_0349.
- H+ [extracellular space] + Nitrite [cytosol] → H+ [cytosol] + Nitrite [extracellular space]. nitrite transport out via proton antiport, encoded by lp_1481.
- H+ [extracellular space] + Orotate [extracellular space] ⇌ H+ [cytosol] + Orotate [cytosol]. Orotic acid transport inout via proton symporter, no gene assigned.
- H+ [extracellular space] + Pyridoxine [extracellular space] → H+ [cytosol] + Pyridoxine [cytosol]. pyridoxin transport via proton symport, no gene assigned.
- Phenylethyl_alcohol [cytosol] ⇌ Phenylethyl_alcohol [extracellular space]. phenylethylalcohol transport, no gene assigned.
- H+ [extracellular space] + L-Phenylalanine [extracellular space] ⇌ H+ [cytosol] + L-Phenylalanine [cytosol]. L-phenylalanine reversible transport via proton symport, no gene assigned.
- H+ [cytosol] + NADH [cytosol] + Phenylpyruvate [[] ⇌ NAD+ [cytosol] + Phenyl_lactate [cytosol]. phenyl lactate dehydrogenase, no gene assigned.
- Phenyl_lactate [cytosol] → Phenyl_lactate [extracellular space]. phenyl lactate diffusion, no gene assigned.
- H+ [extracellular space] + phosphate [extracellular space] ⇌ H+ [cytosol] + phosphate [cytosol]. phosphate transport inout via proton symporter, no gene assigned.
- H+ [extracellular space] + Riboflavin [extracellular space] → H+ [cytosol] + Riboflavin [cytosol]. riboflavin transport in via proton symport, no gene assigned.
- H+ [extracellular space] + L-Serine [extracellular space] ⇌ H+ [cytosol] + L-Serine [cytosol]. L-serine reversible transport via proton symport, encoded by lp_0502.
- Sodium [extracellular space] + Sulfate [extracellular space] ⇌ Sodium [cytosol] + Sulfate [cytosol]. sulfate transport inout via sodium symport, encoded by lp_1385.
- Phosphoenolpyruvate [cytosol] + Sucrose [[] → pyruvate [[] + Sucrose 6-phosphate [cytosol]. sucrose transport via PEPPyr PTS, encoded by ((lp_0185 or lp_3219) and lp_1273 and lp_1274) or ((lp_3520 and lp_3522) and lp_1273 and lp_1274).
- H+ [extracellular space] + Thymidine [extracellular space] → H+ [cytosol] + Thymidine [cytosol]. thymidine transport in via proton symport, encoded by lp_3204.
- H+ [extracellular space] + L-Threonine [extracellular space] → H+ [cytosol] + L-Threonine [cytosol]. L threonine transport in via proton symport, no gene assigned.
- Phosphoenolpyruvate [cytosol] + Trehalose [extracellular space] → pyruvate [[] + alpha,alpha'-Trehalose 6-phosphate [cytosol]. trehalose transport via PEPPyr PTS (EC 2.7.1.69), encoded by (lp_0264 and lp_0265) and lp_1273 and lp_1274.
- H+ [extracellular space] + L-Tryptophan [extracellular space] ⇌ H+ [cytosol] + L-Tryptophan [cytosol]. L-tryptophan reversible transport via proton symport, no gene assigned.
- H+ [extracellular space] + L-Tyrosine [extracellular space] ⇌ H+ [cytosol] + L-Tyrosine [cytosol]. L-tyrosine reversible transport via proton symport, no gene assigned.
- H2O [cytosol] + L-Tyrosine [cytosol] → Ammonium [cytosol] + Phenol [cytosol] + pyruvate [[]. tyrosine phenol lyase, no gene assigned.
- Phenol [cytosol] ⇌ Phenol [extracellular space]. Phenol transport, no gene assigned.
- H+ [extracellular space] + Uracil [extracellular space] → H+ [cytosol] + Uracil [cytosol]. uracil transport in via proton symport, encoded by lp_2371.
- H+ [extracellular space] + Xanthine [extracellular space] → H+ [cytosol] + Xanthine [cytosol]. xanthine transport in via proton symport, encoded by lp_2710.